GCF_964243945.1 (pascalaldo/bigg_models_data): Cell Envelope Biosynthesis, Cellulose Metabolism
Organism: an organism or community that the file does not name
3 reactions.
The model file names no subsystems; reactions are grouped by the subsystem or pathway that their identifiers have in BiGG, VMH, KEGG or MetaCyc, so a group may be only a fragment of its pathway.

1. Cellulose synthase  UDP forming (CELLS)
   H2O [cytosol] + 4 UDPglucose [cytosol] => Cellulose (n=4 repeating units) [periplasm] + 4 H+ [cytosol] + 4 UDP [cytosol]

2. Endo 1 4 D glucanase cellolose (CELASEpp)
   Cellulose (n=4 repeating units) + H2O => 2 Cellobiose  (periplasm)

3. Beta glucosidase  periplasmic (BGLApp)
   Cellobiose + H2O => 2 D-Glucose  (periplasm)